Lactobacillus salivarius strain DSM 20554 (Tjmoutinho/Lactobacillus): Streptomycin biosynthesis
Organism: Ligilactobacillus salivarius
7 reactions and 9 genes.
The model file names no subsystems; reactions are grouped by the subsystem or pathway that their identifiers have in BiGG, VMH, KEGG or MetaCyc, so a group may be only a fragment of its pathway.

- Glucose-1-phosphate + TTP ⇌ PPi + dTDPglucose in the cytosol. dTTP:alpha-D-glucose-1-phosphate thymidylyltransferase (EC 2.7.7.24), encoded by 1624__SBML_DOT:SBML_DOT__peg_._568.
- dTDPglucose → H2O + dTDP-4-oxo-6-deoxy-D-glucose in the cytosol. dTDPglucose 4,6-hydro-lyase (EC 4.2.1.46), encoded by 1624__SBML_DOT:SBML_DOT__peg_._566 or 1624__SBML_DOT:SBML_DOT__peg_._574.
- dTDP-4-oxo-6-deoxy-D-glucose ⇌ dTDP-4-oxo-L-rhamnose in the cytosol. dTDP-4-dehydro-6-deoxy-D-glucose 3,5-epimerase (EC 5.1.3.13), encoded by 1624__SBML_DOT:SBML_DOT__peg_._567.
- NADP + dTDP-rhamnose ⇌ NADPH + H+ + dTDP-4-oxo-L-rhamnose in the cytosol. dTDP-6-deoxy-L-mannose:NADP+ 4-oxidoreductase (EC 1.1.1.133), encoded by 1624__SBML_DOT:SBML_DOT__peg_._565 or 1624__SBML_DOT:SBML_DOT__peg_._565.
- H2O + Inositol 3-phosphate → Phosphate + L-Inositol in the cytosol. 1D-myo-Inositol 3-phosphate phosphohydrolase (EC 3.1.3.25), encoded by 1624__SBML_DOT:SBML_DOT__peg_._1718.
- ATP + Streptomycin ⇌ ADP + Streptomycin 6-phosphate in the cytosol. ATP:streptomycin 6-phosphotransferase (EC 2.7.1.72), encoded by 1624__SBML_DOT:SBML_DOT__peg_._1507 or 1624__SBML_DOT:SBML_DOT__peg_._663.
- ATP + D-Glucose ⇌ ADP + H+ + D-glucose-6-phosphate in the cytosol. ATP:D-glucose 6-phosphotransferase (EC 2.7.1.1, 2.7.1.2), encoded by 1624__SBML_DOT:SBML_DOT__peg_._1545.